MDMAMB_231 (SysBioChalmers/EnzymeConstrained_humanModels): Fatty acid biosynthesis (unsaturated)
Organism: Homo sapiens
32 reactions and 10 genes.

- H+ + malonyl-CoA + oleoyl-CoA -> 3-oxo-11-cis-eicosenoyl-CoA + CO2 + CoA in the cytosol. HMR_2305 (EC 2.3.1.199), encoded by ELOVL5 or ELOVL1 or ELOVL7 or ELOVL6. PMID 10970790.
- 3-oxo-11-cis-eicosenoyl-CoA + H+ + NADPH -> 3(S)-hydroxy-11-cis-eicosenoyl-CoA + NADP+ in the cytosol. HMR_2307 (EC 1.1.1.330), encoded by HSD17B12. PMID 10970790.
- 3(S)-hydroxy-11-cis-eicosenoyl-CoA -> H2O + trans,cis-2,11-eicosadienoyl-CoA in the cytosol. HMR_2309 (EC 4.2.1.134), encoded by HACD3 or HIGD2A or HACD1 or HACD2. PMID 10970790.
- H+ + NADPH + trans,cis-2,11-eicosadienoyl-CoA -> (11Z)-eicosenoyl-CoA + NADP+ in the cytosol. HMR_2311 (EC 1.3.1.93), encoded by TECR. PMID 10970790.
- (11Z)-eicosenoyl-CoA + H+ + malonyl-CoA -> 3-oxo-13cis-docosenoyl-CoA + CO2 + CoA in the cytosol. HMR_2315 (EC 2.3.1.199), encoded by ELOVL5 or ELOVL1 or ELOVL7 or ELOVL6. PMID 10970790.
- 3-oxo-13cis-docosenoyl-CoA + H+ + NADPH -> 3(S)-hydroxy-13-cis-docosenoyl-CoA + NADP+ in the cytosol. HMR_2317 (EC 1.1.1.330), encoded by HSD17B12. PMID 10970790.
- 3(S)-hydroxy-13-cis-docosenoyl-CoA -> H2O + trans,cis-2,13-docosadienoyl-CoA in the cytosol. HMR_2319 (EC 4.2.1.134), encoded by HACD3 or HIGD2A or HACD1 or HACD2. PMID 10970790.
- H+ + NADPH + trans,cis-2,13-docosadienoyl-CoA -> (13Z)-docosenoyl-CoA + NADP+ in the cytosol. HMR_2321 (EC 1.3.1.93), encoded by TECR. PMID 10970790.
- (13Z)-docosenoyl-CoA + H+ + malonyl-CoA -> 3-oxo-cis-15-tetracosaenoyl-CoA + CO2 + CoA in the cytosol. HMR_2324 (EC 2.3.1.199), encoded by ELOVL5 or ELOVL1 or ELOVL7 or ELOVL6. PMID 10970790.
- 3-oxo-cis-15-tetracosaenoyl-CoA + H+ + NADPH -> 3(S)-hydroxy-cis-15-tetracosaenoyl-CoA + NADP+ in the cytosol. HMR_2326 (EC 1.1.1.330), encoded by HSD17B12. PMID 10970790.
- 3(S)-hydroxy-cis-15-tetracosaenoyl-CoA -> H2O + trans,cis-2,15-tetracosadienoyl-CoA in the cytosol. HMR_2328 (EC 4.2.1.134), encoded by HACD3 or HIGD2A or HACD1 or HACD2. PMID 10970790.
- H+ + NADPH + trans,cis-2,15-tetracosadienoyl-CoA -> (15Z)-tetracosenoyl-CoA + NADP+ in the cytosol. HMR_2330 (EC 1.3.1.93), encoded by TECR. PMID 10970790.
- (15Z)-tetracosenoyl-CoA + H+ + malonyl-CoA -> 3-oxo-hexacosenoyl-CoA + CO2 + CoA in the cytosol. Very-Long-Chain 3-Oxoacyl Coenzyme A Synthase (EC 2.3.1.199), encoded by ELOVL5 or ELOVL1 or ELOVL7 or ELOVL6. PMID 10970790.
- 3-oxo-hexacosenoyl-CoA + H+ + NADPH -> 3(S)-hydroxy-hexacosenoyl-CoA + NADP+ in the cytosol. Very-Long-Chain 3-Oxoacyl Coenzyme A Reductase (EC 1.1.1.330), encoded by HSD17B12. PMID 10970790.
- 3(S)-hydroxy-hexacosenoyl-CoA -> H2O + trans,cis-2,17-hexacosadienoyl-CoA in the cytosol. Very-Long-Chain (3R)-3-Hydroxyacyl Coenzyme A Dehydratase (EC 4.2.1.134), encoded by HACD3 or HIGD2A or HACD1 or HACD2. PMID 10970790.
- H+ + NADPH + trans,cis-2,17-hexacosadienoyl-CoA -> hexacosenoyl-CoA + NADP+ in the cytosol. Very-Long-Chain Enoyl Coenzyme A Reductase (EC 1.3.1.93), encoded by TECR. PMID 10970790.
- cis-vaccenoyl-CoA + H+ + malonyl-CoA -> 3-oxo-13-cis-eicosenoyl-CoA + CO2 + CoA in the cytosol. Very-Long-Chain 3-Oxoacyl Coenzyme A Synthase (EC 2.3.1.199), encoded by ELOVL5 or ELOVL1 or ELOVL7 or ELOVL6. PMID 10970790.
- 3-oxo-13-cis-eicosenoyl-CoA + H+ + NADPH -> 3(S)-hydroxy-13-cis-eicosenoyl-CoA + NADP+ in the cytosol. Very-Long-Chain 3-Oxoacyl Coenzyme A Reductase (EC 1.1.1.330), encoded by HSD17B12. PMID 10970790.
- 3(S)-hydroxy-13-cis-eicosenoyl-CoA -> H2O + trans,cis-2,13-eicosadienoyl-CoA in the cytosol. Very-Long-Chain (3R)-3-Hydroxyacyl Coenzyme A Dehydratase (EC 4.2.1.134), encoded by HACD3 or HIGD2A or HACD1 or HACD2. PMID 10970790.
- H+ + NADPH + trans,cis-2,13-eicosadienoyl-CoA -> (13Z)-eicosenoyl-CoA + NADP+ in the cytosol. Very-Long-Chain Enoyl Coenzyme A Reductase (EC 1.3.1.93), encoded by TECR. PMID 10970790.
- (7Z)-octadecenoyl-CoA + H+ + malonyl-CoA -> 3-oxo-9-cis-eicosenoyl-CoA + CO2 + CoA in the cytosol. Very-Long-Chain 3-Oxoacyl Coenzyme A Synthase (EC 2.3.1.199), encoded by ELOVL5 or ELOVL1 or ELOVL7 or ELOVL6. PMID 10970790.
- 3-oxo-9-cis-eicosenoyl-CoA + H+ + NADPH -> 3(S)-hydroxy-9-cis-eicosenoyl-CoA + NADP+ in the cytosol. Very-Long-Chain 3-Oxoacyl Coenzyme A Reductase (EC 1.1.1.330), encoded by HSD17B12. PMID 10970790.
- 3(S)-hydroxy-9-cis-eicosenoyl-CoA -> H2O + trans,cis-2,9-eicosadienoyl-CoA in the cytosol. Very-Long-Chain (3R)-3-Hydroxyacyl Coenzyme A Dehydratase (EC 4.2.1.134), encoded by HACD3 or HIGD2A or HACD1 or HACD2. PMID 10970790.
- H+ + NADPH + trans,cis-2,9-eicosadienoyl-CoA -> 9-eicosenoyl-CoA + NADP+ in the cytosol. Very-Long-Chain Enoyl Coenzyme A Reductase (EC 1.3.1.93), encoded by TECR. PMID 10970790.
- 9-eicosenoyl-CoA + H+ + malonyl-CoA -> 3-oxo-11cis-docosenoyl-CoA + CO2 + CoA in the cytosol. Very-Long-Chain 3-Oxoacyl Coenzyme A Synthase (EC 2.3.1.199), encoded by ELOVL5 or ELOVL1 or ELOVL7 or ELOVL6. PMID 10970790.
- 3-oxo-11cis-docosenoyl-CoA + H+ + NADPH -> 3(S)-hydroxy-11-cis-docosenoyl-CoA + NADP+ in the cytosol. Very-Long-Chain 3-Oxoacyl Coenzyme A Reductase (EC 1.1.1.330), encoded by HSD17B12. PMID 10970790.
- 3(S)-hydroxy-11-cis-docosenoyl-CoA -> H2O + trans,cis-2,11-docosadienoyl-CoA in the cytosol. Very-Long-Chain (3R)-3-Hydroxyacyl Coenzyme A Dehydratase (EC 4.2.1.134), encoded by HACD3 or HIGD2A or HACD1 or HACD2. PMID 10970790.
- H+ + NADPH + trans,cis-2,11-docosadienoyl-CoA -> (11Z)-docosenoyl-CoA + NADP+ in the cytosol. Very-Long-Chain Enoyl Coenzyme A Reductase (EC 1.3.1.93), encoded by TECR. PMID 10970790.
- (6Z,9Z)-octadecadienoyl-CoA + H+ + malonyl-CoA -> 3-oxo-eicosadienoyl-CoA + CO2 + CoA in the cytosol. Very-Long-Chain 3-Oxoacyl Coenzyme A Synthase (EC 2.3.1.199), encoded by ELOVL5 or ELOVL1 or ELOVL7 or ELOVL6. PMID 10970790.
- 3-oxo-eicosadienoyl-CoA + H+ + NADPH -> 3(S)-hydroxy-3-oxo-eicosadienoyl-CoA + NADP+ in the cytosol. Very-Long-Chain 3-Oxoacyl Coenzyme A Reductase (EC 1.1.1.330), encoded by HSD17B12. PMID 10970790.
- 3(S)-hydroxy-3-oxo-eicosadienoyl-CoA -> H2O + trans,cis-2,8,11-eicosatrienoyl-CoA in the cytosol. Very-Long-Chain (3R)-3-Hydroxyacyl Coenzyme A Dehydratase (EC 4.2.1.134), encoded by HACD3 or HIGD2A or HACD1 or HACD2. PMID 10970790.
- H+ + NADPH + trans,cis-2,8,11-eicosatrienoyl-CoA -> (8Z,11Z)-eicosadienoyl-CoA + NADP+ in the cytosol. Very-Long-Chain Enoyl Coenzyme A Reductase (EC 1.3.1.93), encoded by TECR. PMID 10970790.

Genes: ELOVL5, ELOVL1, ELOVL7, ELOVL6, HSD17B12, HACD3, HIGD2A, HACD1, HACD2, TECR